One subsystem of Gut microbiome atlas model msp_0101, a genome-scale metabolic model of Bacteroides sp. CAG:875 & sp. 2789STDY5834845 (metagenomic species pangenome msp_0101): 19 reactions.
The model file names no subsystems; reactions are grouped by the subsystem or pathway that their identifiers have in BiGG, VMH, KEGG or MetaCyc, so a group may be only a fragment of its pathway.

- 2-Oxoglutarate + L-Tyrosine <-> L-Glutamate + p-hydroxyphenylpyruvate in the cytosol. L-Tyrosine:2-oxoglutarate aminotransferase (EC 2.6.1.1, 2.6.1.1, 2.6.1.9, 2.6.1.5, 2.6.1.57, 2.6.1.9), no gene assigned.
- Chorismate <-> Isochorismate in the cytosol. Chorismate hydroxymutase (EC 5.4.4.2, 5.4.99.6), no gene assigned.
- 2-Oxoglutarate + H+ + Isochorismate -> CO2 + 2-Succinyl-5-enolpyruvyl-6-hydroxy-3-cyclohexene-1-carboxylate in the cytosol. 2-succinyl-5-enolpyruvyl-6-hydroxy-3-cyclohexene-1-carboxylate (EC 2.2.1.9), no gene assigned.
- 2-Succinyl-5-enolpyruvyl-6-hydroxy-3-cyclohexene-1-carboxylate -> Pyruvate + SHCHC in the cytosol. 2-succinyl-6-hydroxy-2,4-cyclohexadiene-1-carboxylate synthase (EC 4.2.99.20), no gene assigned.
- SHCHC -> H2O + Succinylbenzoate in the cytosol. O-succinylbenzoate-CoA synthase (EC 4.2.1.-, 4.2.1.113), no gene assigned.
- ATP + CoA + H+ + Succinylbenzoate -> PPi + AMP + Succinylbenzoyl-CoA in the cytosol. O-Succinylbenzoate:CoA ligase (AMP-forming) (EC 6.2.1.26), no gene assigned.
- H+ + Succinylbenzoyl-CoA -> H2O + 1,4-Dihydroxy-2-naphthoyl-CoA in the cytosol. rxn05024 (EC 4.1.3.36), no gene assigned.
- H2O + 1,4-Dihydroxy-2-naphthoyl-CoA -> CoA + H+ + 1-4-Dihydroxy-2-naphthoate in the cytosol. rxn05023 (EC 3.1.2.-), no gene assigned.
- 1-4-Dihydroxy-2-naphthoate + Phytyl diphosphate -> CO2 + PPi + H+ + Demethylphylloquinone in the cytosol. rxn04673 (EC 2.5.1.-), no gene assigned.
- S-Adenosyl-L-methionine + Demethylphylloquinone -> S-Adenosyl-homocysteine + H+ + Vitamin K1 in the cytosol. rxn04674 (EC 2.1.1.-), no gene assigned.
- S-Adenosyl-L-methionine + 2-Octaprenyl-3-methyl-5-hydroxy-6-methoxy-1,4-benzoquinone <-> S-Adenosyl-homocysteine + Ubiquinone-8 in the cytosol. 3-demethylubiquinone-9 3-o-methyltransferase (EC 2.1.1.64), no gene assigned.
- S-Adenosyl-L-methionine + 3-Polyprenylcatechol <-> S-Adenosyl-homocysteine + 2-Polyprenyl-6-methoxyphenol in the cytosol. S-adenosyl-L-methionine:3-polyprenylcatechol 1-O-methyltransferase (EC 2.1.1.-), no gene assigned.
- H+ + 3-Octaprenyl-4-hydroxybenzoate -> CO2 + 2-Octaprenylphenol in the cytosol. Octaprenyl-hydroxybenzoate decarboxylase (EC 4.1.1.-), no gene assigned.
- S-Adenosyl-L-methionine + 2-Octaprenyl-6-hydroxyphenol -> S-Adenosyl-homocysteine + H+ + 2-Octaprenyl-6-methoxyphenol in the cytosol. 2-octaprenyl-6-hydroxyphenol methylase (EC 2.1.1.64), no gene assigned.
- S-Adenosyl-L-methionine + 2-Octaprenyl-6-methoxy-1,4-benzoquinone -> S-Adenosyl-homocysteine + H+ + 2-Octaprenyl-3-methyl-6-methoxy-1,4-benzoquinone in the cytosol. rxn03397 (EC 2.1.1.-), no gene assigned.
- S-Adenosyl-L-methionine + gamma-Tocopherol -> S-Adenosyl-homocysteine + H+ + Vitamin E in the cytosol. S-adenosyl-L-methionine:gamma-tocopherol 5-O-methyltransferase (EC 2.1.1.95), no gene assigned.
- S-Adenosyl-L-methionine + H+ + 2dmmq7 -> S-Adenosyl-homocysteine + mql7 in the cytosol. s-adenosylmethione:2-demethylmenaquinol methyltransferase (EC 2.1.1.-), no gene assigned.
- S-Adenosyl-L-methionine + delta-Tocopherol -> S-Adenosyl-homocysteine + H+ + beta-Tocopherol in the cytosol. rxn07335 (EC 2.1.1.95), no gene assigned.
- CO2 + 2-Polyprenylphenol <-> H+ + 4-Hydroxy-3-polyprenylbenzoate in the cytosol. rxn11642 (EC 4.1.1.-), no gene assigned.

Subsystem: Ubiquinone and other terpenoid-quinone biosynthesis